One subsystem of Ecoli_iAF1260.glc.l3 (cnapy-org/metabolic-pathway-maps), a genome-scale metabolic model of an organism or community that the file does not name: 37 reactions.
The model file names no subsystems; reactions are grouped by the subsystem or pathway that their identifiers have in BiGG, VMH, KEGG or MetaCyc, so a group may be only a fragment of its pathway.

- Maltotriose [extraorganism] -> Maltotriose [periplasm]. Maltotriose transport via diffusion (extracellular to periplasm) irreversible, no gene assigned.
- Cob(I)alamin [extraorganism] + H+ [periplasm] -> Cob(I)alamin [periplasm] + H+ [cytosol]. Cob(1)alamin transport via ton system (extermal), no gene assigned.
- Ferrichrome [extraorganism] + H+ [periplasm] -> Ferrichrome [periplasm] + H+ [cytosol]. ferrichrome transport via ton system (extracellular), no gene assigned.
- ferric 2,3-dihydroxybenzoylserine [extraorganism] + H+ [periplasm] -> ferric 2,3-dihydroxybenzoylserine [periplasm] + H+ [cytosol]. ferric 2,3-dihydroxybenzoylserine transport via ton system (extracellular), no gene assigned.
- Uridine [extraorganism] <-> Uridine [periplasm]. uridine transport via diffusion (extracellular to periplasm), no gene assigned.
- octadecenoate (n-C18:1) [extraorganism] -> octadecenoate (n-C18:1) [periplasm]. Octadecenoate (n-C18:1) transport via facilitated irreversible diffusion (extracellular to periplasm), no gene assigned.
- KDO(2)-lipid IV(A) [periplasm] -> KDO(2)-lipid IV(A) [extraorganism]. KDO(2)-lipid IV A transport via vector (periplasm to extracellular), no gene assigned.
- Dodecanoate (n-C12:0) [extraorganism] -> Dodecanoate (n-C12:0) [periplasm]. Fatty acid (dodecanoate) transport via facilitated irreversible diffusion (extracellular to periplasm), no gene assigned.
- Cobinamide [extraorganism] + H+ [periplasm] -> Cobinamide [periplasm] + H+ [cytosol]. Cobinamide transport via ton system (extermal), no gene assigned.
- Cu+ [cytosol] + H+ [extraorganism] -> Cu+ [extraorganism] + H+ [cytosol]. copper transport out via proton antiport, no gene assigned.
- Deoxycytidine [extraorganism] <-> Deoxycytidine [periplasm]. deoxycytidine transport via diffusion (extracellular to periplasm), no gene assigned.
- Maltohexaose [extraorganism] -> Maltohexaose [periplasm]. maltohexaose transport via diffusion (extracellular to periplasm) irreversible, no gene assigned.
- Adenosine [extraorganism] <-> Adenosine [periplasm]. adenosine transport via diffusion (extracellular to periplasm), no gene assigned.
- 1,4-alpha-D-glucan [extraorganism] -> 1,4-alpha-D-glucan [periplasm]. _1,4-alpha-D-glucan transport via diffusion (extracellular to periplasm) irreversible (EC 2.4.1.161), no gene assigned.
- tetradecenoate (n-C14:1) [extraorganism] -> tetradecenoate (n-C14:1) [periplasm]. Tetradecenoate transport via facilitated irreversible diffusion (extracellular to periplasm), no gene assigned.
- myo-Inositol hexakisphosphate [extraorganism] -> myo-Inositol hexakisphosphate [periplasm]. myo-inositol phosphate transport via diffusion (extracellular to periplasm), no gene assigned.
- Fe(III)hydroxamate [extraorganism] + H+ [periplasm] -> Fe(III)hydroxamate [periplasm] + H+ [cytosol]. Fe(III)hydroxamine transport via ton system (extracellular), no gene assigned.
- Deoxyadenosine [extraorganism] <-> Deoxyadenosine [periplasm]. deoxyadenosine transport via diffusion (extracellular to periplasm), no gene assigned.
- Fe(III)dicitrate [extraorganism] + H+ [periplasm] -> Fe(III)dicitrate [periplasm] + H+ [cytosol]. ferric-dicitrate transport via ton system (extracellular), no gene assigned.
- Inosine [extraorganism] <-> Inosine [periplasm]. inosine transport via diffusion (extracellular to periplasm), no gene assigned.
- Maltotetraose [extraorganism] -> Maltotetraose [periplasm]. maltotetraoseMaltotriose transport via diffusion (extracellular to periplasm) irreversible, no gene assigned.
- Adenosylcobalamin [extraorganism] + H+ [periplasm] -> Adenosylcobalamin [periplasm] + H+ [cytosol]. Adenosylcobalimin transport via ton system (extermal), no gene assigned.
- Guanine [extraorganism] <-> Guanine [periplasm]. Guanine transport via diffusion (extracellular to periplasm), no gene assigned.
- aerobactin minus Fe3 [periplasm] + H+ [periplasm] -> aerobactin minus Fe3 [extraorganism] + H+ [cytosol]. aerobactin secretion (to extracellular), no gene assigned.
- N-Acetylneuraminate [extraorganism] <-> N-Acetylneuraminate [periplasm]. N-acetylneuraminate transport via diffusion (extracellular to periplasm), no gene assigned.
- coprogen [extraorganism] + H+ [periplasm] -> coprogen [periplasm] + H+ [cytosol]. Coprogen transport via ton system (extracellular), no gene assigned.
- Hexadecanoate (n-C16:0) [extraorganism] -> Hexadecanoate (n-C16:0) [periplasm]. Hexadecanoate transport via facilitated irreversible diffusion (extracellular to periplasm), no gene assigned.
- Maltopentaose [extraorganism] -> Maltopentaose [periplasm]. maltopentaoseMaltotriose transport via diffusion (extracellular to periplasm) irreversible, no gene assigned.
- Hexadecenoate (n-C16:1) [extraorganism] -> Hexadecenoate (n-C16:1) [periplasm]. Hexadecenoate transport via facilitated irreversible diffusion (extracellular to periplasm), no gene assigned.
- Deoxyuridine [extraorganism] <-> Deoxyuridine [periplasm]. deoxyuridine transport via diffusion (extracellular to periplasm), no gene assigned.
- Fe-enterobactin [extraorganism] + H+ [periplasm] -> Fe-enterobactin [periplasm] + H+ [cytosol]. Fe-enterobactin transport via ton system (extracellular), no gene assigned.
- Aerobactin [extraorganism] + H+ [periplasm] -> Aerobactin [periplasm] + H+ [cytosol]. aerobactin transport via ton system (extracellular), no gene assigned.
- Maltose [extraorganism] -> Maltose [periplasm]. maltoseMaltotriose transport via diffusion (extracellular to periplasm) irreversible, no gene assigned.
- tetradecanoate (n-C14:0) [extraorganism] -> tetradecanoate (n-C14:0) [periplasm]. Tetradecanoate transport via facilitated irreversible diffusion (extracellular to periplasm), no gene assigned.
- ferroxamine [extraorganism] + H+ [periplasm] -> ferroxamine [periplasm] + H+ [cytosol]. ferroxamine transport via ton system (extracellular), no gene assigned.
- Protoheme [periplasm] -> Protoheme [extraorganism]. protoheme transport irreversible out via diffusion (periplasm to extracellular), no gene assigned.
- octadecanoate (n-C18:0) [extraorganism] -> octadecanoate (n-C18:0) [periplasm]. Octadecanoate transport via facilitated irreversible diffusion (extracellular to periplasm), no gene assigned.

Subsystem: Transport, Outer Membrane